Butirosin and neomycin biosynthesis in Clostridium botulinum BKT015925
Subsystem of Path2Models BMID000000140584, a genome-scale metabolic model of Clostridium botulinum BKT015925. It holds 1 reaction and 1 gene.
The model assigns no subsystems; reactions are grouped by the KEGG pathway of their KEGG reaction, so a group may be only a fragment of its pathway. Arrows are two-way because the pipeline did not curate directions.

- H(+) + beta-D-glucose 6-phosphate(2-) + ADP <-> ATP + D-glucopyranose in the intracellular. ATP:D-glucose 6-phosphotransferase (EC 2.7.1.1, 2.7.1.2), encoded by CbC4_1285.